AGORA2 Escherichia coli 96 0939: Purine synthesis
Organism: Escherichia coli 96 0939
13 reactions and 13 genes.

1. adenylsuccinate lyase, EC 4.3.2.2
   N6-(1,2-Dicarboxyethyl)-AMP ⇌ AMP + Fumarate  (cytosol)
   Genes: (WP_000423729.1 or BE40_RS17575) or (WP_000423729.1 or BE40_RS17575)

2. adenylosuccinate lyase, EC 4.3.2.2
   (S)-2-[5-Amino-1-(5-phospho-D-ribosyl)imidazole-4-carboxamido]succinate ⇌ 5-Amino-1-(5-Phospho-D-ribosyl)imidazole-4-carboxamide + Fumarate  (cytosol)
   Genes: (BE40_RS17575 or WP_000423729.1) or (BE40_RS17575 or WP_000423729.1)

3. Phosphoribosylaminoimidazolecarboxamide Formyltransferase, EC 2.1.2.3
   10-Formyltetrahydrofolate + 5-Amino-1-(5-Phospho-D-ribosyl)imidazole-4-carboxamide ⇌ 5-Formamido-1-(5-phospho-D-ribosyl)imidazole-4-carboxamide + 5,6,7,8-Tetrahydrofolate  (cytosol)
   Genes: 1005412.3.5019_12.peg

4. IMP Cyclohydrolase, EC 2.1.2.3, 3.5.4.10
   H2O + IMP ⇌ 5-Formamido-1-(5-phospho-D-ribosyl)imidazole-4-carboxamide  (cytosol)
   Genes: 1005412.3.5019_12.peg

5. Glutamine Phosphoribosyldiphosphate Amidotransferase, EC 2.4.2.14
   L-glutamine + H2O + 5-Phospho-alpha-D-ribose 1-diphosphate → L-glutamate + Diphosphate + 5-Phospho-beta-D-ribosylamine  (cytosol)
   Genes: 1005412.3.3137.peg

6. phosphoribosylglycinamide synthetase, EC 6.3.4.13
   ATP + Glycine + 5-Phospho-beta-D-ribosylamine → ADP + N1-(5-Phospho-D-ribosyl)glycinamide + H+ + phosphate  (cytosol)
   Genes: 1005412.3.5018.peg

7. phosphoribosylglycinamide formyltransferase, irreversible, EC 2.1.2.2
   10-Formyltetrahydrofolate + N1-(5-Phospho-D-ribosyl)glycinamide → N2-Formyl-N1-(5-phospho-D-ribosyl)glycinamide + H+ + 5,6,7,8-Tetrahydrofolate  (cytosol)
   Genes: 1005412.3.3317_3.peg

8. Phosphoribosylformylglycinamidine Synthase, EC 6.3.5.3
   ATP + N2-Formyl-N1-(5-phospho-D-ribosyl)glycinamide + L-glutamine + H2O → ADP + 2-(Formamido)-N1-(5-phospho-D-ribosyl)acetamidine + L-glutamate + H+ + phosphate  (cytosol)
   Genes: 1005412.3.3433_5_6.peg or 1005412.3.3433_5_6.peg

9. phosphoribosylaminoimidazole synthase, EC 6.3.3.1
   ATP + 2-(Formamido)-N1-(5-phospho-D-ribosyl)acetamidine → ADP + 5-amino-1-(5-phospho-D-ribosyl)imidazole + 2 H+ + phosphate  (cytosol)
   Genes: 1005412.3.3316_8.peg

10. Phosphoribosylaminoimidazole carboxylase, EC 4.1.1.21
   5-amino-1-(5-phospho-D-ribosyl)imidazole + ATP + Bicarbonate → 5-amino-1-(5-phospho-D-ribosyl)imidazole-4-carboxylate + ADP + H+ + phosphate  (cytosol)
   Genes: 1005412.3.792_15.peg

11. phosphoribosylaminoimidazolesuccinocarboxamide synthase, EC 6.3.2.6
   5-amino-1-(5-phospho-D-ribosyl)imidazole-4-carboxylate + L-aspartate + ATP → (S)-2-[5-Amino-1-(5-phospho-D-ribosyl)imidazole-4-carboxamido]succinate + ADP + H+ + phosphate  (cytosol)
   Genes: 1005412.3.3293_10.peg

12. GAR transformylase-T, EC 2.1.2.-
   ATP + Formate + N1-(5-Phospho-D-ribosyl)glycinamide → ADP + N2-Formyl-N1-(5-phospho-D-ribosyl)glycinamide + H+ + phosphate  (cytosol)
   Genes: WP_000173471.1 or BE40_RS13600

13. Insosine Kinase, EC 2.7.1.73
   ATP + Inosine → ADP + H+ + IMP  (cytosol)
   Genes: BE40_RS21715

Genes: WP_000423729.1, BE40_RS17575, 1005412.3.5019_12.peg, 1005412.3.792_15.peg, 1005412.3.3317_3.peg, WP_000173471.1, BE40_RS13600, 1005412.3.3137.peg, BE40_RS21715, 1005412.3.5018.peg, 1005412.3.3316_8.peg, 1005412.3.3293_10.peg, 1005412.3.3433_5_6.peg